Pathway: Galactose metabolism - Helicobacter pylori F57
KEGG pathway hex00052
Organism: Helicobacter pylori F57 (Prokaryotes > Bacteria > Campylobacterota > Helicobacter)
The steps and any description are KEGG's general ones. This genome's genes are matched to them by orthology.
Class: Metabolism > Carbohydrate metabolism

## Reactions
UDP-alpha-D-galactose <=> UDP-glucose. UDP-glucose <=> UDP-alpha-D-galactose (R00291, EC 5.1.3.2). Catalysed by UDP-glucose 4-epimerase: galE (HPF57_1056).
alpha-D-Glucose <=> alpha-D-Glucose 6-phosphate. ATP + alpha-D-Glucose <=> ADP + alpha-D-Glucose 6-phosphate (R01786, EC 2.7.1.2). Catalysed by glucokinase: glk (HPF57_1065).
D-Glucose 1-phosphate <=> UDP-glucose. UTP + D-Glucose 1-phosphate <=> Diphosphate + UDP-glucose (R00289, EC 2.7.7.9). Catalysed by UTP--glucose-1-phosphate uridylyltransferase: galU (HPF57_0669).
D-Glucose 1-phosphate <=> alpha-D-Glucose 6-phosphate (R00959, EC 5.4.2.2). Catalysed by phosphomannomutase / phosphoglucomutase: algC (HPF57_1234).
